N-glycan degradation in Salmonella enterica subsp enterica serovar Agona str 52 F 08
Subsystem of AGORA2 Salmonella enterica subsp enterica serovar Agona str 52 F 08, a genome-scale metabolic model of Salmonella enterica subsp enterica serovar Agona str 52 F 08, version 2.01. It holds 8 reactions and 9 genes.

1. alpha-L-fucoside fucohydrolase (AFFH)
   alpha-L-Fucoside + H2O <-> L-fucose + alcohol  (cytosol)
   Genes: WP_000024783.1

2. CMP-N-acetylneuraminate:alpha-N-acetylneuraminyl-2,3-beta-D-galactoside alpha-2,8-N-acetylneuraminyltransferase (ANANBGANANT)
   CMP-N-acetyl-beta-neuraminate(2-) + alpha-N-acetylneuraminosyl-(2->3)-beta-D-galactosyl-(1->4)-beta-D-glucosylceramide(1-) <-> CMP + GD3 + H+  (cytosol)
   Genes: WP_000348074.1 or SA52_RS08535

3. CMP-N-acetylneuraminate:alpha-N-acetylneuraminyl-2,3-beta-D-galactoside alpha-2,8-N-acetylneuraminyltransferase (ANANGAANT)
   alpha-N-Acetylneuraminyl-2,3-beta-D-galactosyl-R + CMP-N-acetyl-beta-neuraminate(2-) <-> alpha-N-Acetylneuraminyl-2,8-alpha-N-acetylneuraminyl-2,3-beta-D- galactosyl-R + CMP + H+  (cytosol)
   Genes: SA52_RS08535 or WP_000348074.1

4. Acylneuraminyl hydrolase (ANH)
   N-acetylneuraminate + GT1b <-> GQ1 + H2O  (cytosol)
   Genes: WP_000871527.1 or SA52_RS14315

5. Acylneuraminyl hydrolase (ANMNLH)
   N-acetylneuraminate + D-galactosyl-N-acylsphingosine + H+ <-> N-Acetylneuraminyl-Galactosylceramide + H2O  (cytosol)
   Genes: WP_000871527.1 or SA52_RS14315

6. beta-L-galactose-1-phosphate phosphohydrolase (BGALPPH)
   D-galactopyranose 1-phosphate + H2O <-> L-Galactose + phosphate  (cytosol)
   Genes: WP_000830109.1

7. Dolichyl-beta-D-mannosyl-phosphate dolichylphosphohydrolase (DCLMPDOH)
   Dolichyl phosphate D-mannose, human liver homolog + 10 H2O <-> dolichyl phosphate(2-) + 10 H+ + 10 D-Mannose  (cytosol)
   Genes: WP_000595626.1

8. UDP-alpha-D-galactose:D-galactosyl-(1->4)-beta-D-glucosyl-R 3-beta-galactosyltransferase (GALGGT)
   D-Galactosyl-1,4-beta-D-glucosyl-R + UDP-D-galactose(2-) <-> D-Galactosyl-1,3-beta-D-galactosyl-1,4-beta-D-glucosyl-R + H+ + UDP  (cytosol)
   Genes: WP_000741214.1 or SA52_RS25965